One subsystem of AGORA2 Escherichia coli O104 H4 str 11 02093, a genome-scale metabolic model of Escherichia coli O104 H4 str 11 02093, version 2.01: 31 reactions and 32 genes.

1. Glucosyltransferase IV, reversible, EC 2.4.1.-
   phosphate + Sucrose ⇌ D-Fructose + D-Glucose 1-phosphate  (cytosol)
   Genes: WP_000810500.1

2. 3-deoxy-D-manno-octulosonic-acid 8-phosphate synthease, reversible, EC 2.5.1.55
   D-Arabinose 5-phosphate + H2O + Phosphoenolpyruvate ⇌ 3-Deoxy-D-manno-octulosonate 8-phosphate + phosphate  (cytosol)
   Genes: BAE58_RS01200

3. 3-deoxy-manno-octulosonate-8-phosphatase, EC 3.1.3.45
   H2O + 3-Deoxy-D-manno-octulosonate 8-phosphate → 3-Deoxy-D-manno-2-octulosonate + phosphate  (cytosol)
   Genes: BAE58_RS02805

4. 3-deoxy-manno-octulosonate cytidylyltransferase, EC 2.7.7.38
   CTP + 3-Deoxy-D-manno-2-octulosonate → CMP-3-deoxy-D-manno-octulosonate + Diphosphate  (cytosol)
   Genes: (WP_000011590.1 or BAE58_RS16150) or (BAE58_RS09335 or BAE58_RS12000 or WP_000922446.1)

5. 3-deoxy-D-manno-octulosonic acid transferase, EC 2.4.99.13
   CMP-3-deoxy-D-manno-octulosonate + KDO-lipid IV(A) ⇌ CMP + H+ + KDO(2)-lipid IV(A)  (cytosol)

6. Endotoxin Synthesis (lauroyl transferase), EC 2.3.1.-
   Dodecanoyl-ACP (n-C12:0ACP) + KDO(2)-lipid IV(A) → acyl carrier protein + KDO(2)-lipid IV(A) with laurate  (cytosol)
   Genes: BAE58_RS10520 or BAE58_RS24270 or WP_000183365.1 or BAE58_RS20965 or BAE58_RS00475

7. Endotoxin Synthesis (myristoyl transferase), EC 2.3.1.-
   KDO(2)-lipid IV(A) with laurate + Myristoyl-ACP (n-C14:0ACP) → acyl carrier protein + KDO(2)-lipid (A)  (cytosol)

8. heptosyltransferase I (LPS core synthesis), EC 2.4.1.-
   ADP-L-glycero-D-manno-heptose + KDO(2)-lipid (A) → ADP + H+ + heptosyl-kdo2-lipidA  (cytosol)
   Genes: BAE58_RS05125

9. heptosyltransferase II (LPS core synthesis), EC 2.4.1.-
   ADP-L-glycero-D-manno-heptose + heptosyl-kdo2-lipidA → ADP + H+ + heptosyl-heptosyl-kdo2-lipidA  (cytosol)
   Genes: BAE58_RS05120

10. LPS heptose kinase I (LPS core synthesis), EC 2.7.1.166
   ATP + heptosyl-heptosyl-kdo2-lipidA → ADP + H+ + phospho-heptosyl-heptosyl-kdo2-lipidA  (cytosol)
   Genes: BAE58_RS05155

11. heptosyltransferase III (LPS core synthesis), EC 2.4.1.-
   ADP-L-glycero-D-manno-heptose + phospho-heptosyl-heptosyl-kdo2-lipidA → ADP + H+ + heptosyl-phospho-heptosyl-heptosyl-kdo2-lipidA  (cytosol)
   Genes: BAE58_RS05165

12. LPS heptose kinase II (LPS core synthesis), EC 2.7.1.167
   ATP + heptosyl-phospho-heptosyl-heptosyl-kdo2-lipidA → ADP + H+ + phospho-heptosyl-phospho-heptosyl-heptosyl-kdo2-lipidA  (cytosol)
   Genes: BAE58_RS05145

13. 3-deoxy-D-manno-octulosonic acid transferase III (LPS core biosynthesis), EC 2.4.99.12
   CMP-3-deoxy-D-manno-octulosonate + phospho-heptosyl-phospho-heptosyl-heptosyl-kdo2-lipidA → CMP + H+ + kdo-phospho-heptosyl-phospho-heptosyl-heptosyl-kdo2-lipidA  (cytosol)

14. rhamnosyltransferase I (LPS core biosynthesis), EC 2.4.1.-
   dTDP-L-rhamnose + kdo-phospho-heptosyl-phospho-heptosyl-heptosyl-kdo2-lipidA → dTDP + H+ + inner core oligosaccharide lipid A (E coli)  (cytosol)

15. glucosyltransferase I (LPS core synthesis), EC 2.4.1.-
   inner core oligosaccharide lipid A (E coli) + UDPglucose → glucosyl-inner core oligosaccharide lipid A + H+ + UDP  (cytosol)
   Genes: BAE58_RS05160

16. galactosyltransferase I (LPS core synthesis), EC 2.4.1.-
   glucosyl-inner core oligosaccharide lipid A + UDPglucose → galactosyl-glucosyl-inner core oligosaccharide lipid A + H+ + UDP  (cytosol)

17. glucosyltransferase II (LPS core synthesis), EC 2.4.1.-
   galactosyl-glucosyl-inner core oligosaccharide lipid A + UDPglucose → glucosyl-galactosyl-glucosyl-inner core oligosaccharide lipid A + H+ + UDP  (cytosol)
   Genes: BAE58_RS05150

18. glucosyltransferase III (LPS core synthesis), EC 2.4.1.-
   glucosyl-galactosyl-glucosyl-inner core oligosaccharide lipid A + UDPglucose → glucosyl-glucosyl-galactosyl-glucosyl-inner core oligosaccharide lipid A + H+ + UDP  (cytosol)

19. heptosyltransferase IV (LPS core synthesis), EC 2.4.1.56
   ADP-L-glycero-D-manno-heptose + glucosyl-glucosyl-galactosyl-glucosyl-inner core oligosaccharide lipid A → ADP + core oligosaccharide lipid A + H+  (cytosol)
   Genes: BAE58_RS05135

20. 3-deoxy-D-manno-octulosonic acid transferase, EC 2.4.99.12
   CMP-3-deoxy-D-manno-octulosonate + 2,3,23-Tetrakis(beta-hydroxymyristoyl)-D-glucosaminyl-1,6-beta-D-glucosamine 1,4-bisphosphate → CMP + H+ + KDO-lipid IV(A)  (cytosol)

21. sedoheptulose 7-phosphate isomerase (reversible), EC 5.3.1.-
   Sedoheptulose 7-phosphate ⇌ D-Glycero-D-manno-heptose 7-phosphate  (cytosol)

22. D-glycero-D-manno-heptose 7-phosphate kinase, EC 2.7.1.167, 2.7.7.70
   ATP + D-Glycero-D-manno-heptose 7-phosphate → ADP + D-Glycero-D-manno-heptose 1,7-bisphosphate + H+  (cytosol)

23. D-glycero-D-manno-heptose 1,7-bisphosphate phosphatase, EC 3.1.3.82, 3.1.3.83
   D-Glycero-D-manno-heptose 1,7-bisphosphate + H2O → D-Glycero-D-manno-heptose 1-phosphate + phosphate  (cytosol)
   Genes: BAE58_RS12140 or WP_001299673.1

24. D-glycero-D-manno-hepose 1-phosphate adenyltransferase, EC 2.7.1.167, 2.7.7.70
   ATP + D-Glycero-D-manno-heptose 1-phosphate + H+ → ADP-D-glycero-D-manno-heptose + Diphosphate  (cytosol)

25. ADP-D-glycero-D-manno-heptose epimerase, EC 5.1.3.20
   ADP-D-glycero-D-manno-heptose → ADP-L-glycero-D-manno-heptose  (cytosol)
   Genes: BAE58_RS05115

26. dTDP-4-dehydrorhamnose reductase, reversible, EC 1.1.1.133
   dTDP-4-dehydro-6-deoxy-L-mannose(2-) + H+ + NADPH ⇌ dTDP-L-rhamnose + NADP+  (cytosol)

27. UDP-3-O-acetylglucosamine deacetylase, EC 3.5.1.108
   H2O + UDP-3-O-(3-hydroxytetradecanoyl)-N-acetylglucosamine → Acetate + UDP-3-O-(3-hydroxytetradecanoyl)-D-glucosamine  (cytosol)
   Genes: WP_000595482.1 or BAE58_RS11610

28. UDP-3-O-(3-hydroxymyristoyl)glucosamine acyltransferase, EC 2.3.1.191
   (R)-3-Hydroxytetradecanoyl-[acyl-carrier protein] + UDP-3-O-(3-hydroxytetradecanoyl)-D-glucosamine → acyl carrier protein + H+ + UDP-2,3-bis(3-hydroxytetradecanoyl)glucosamine  (cytosol)
   Genes: BAE58_RS12020

29. Lipid A disaccaride synthase, EC 2.4.1.182
   2,3-Bis(3-hydroxytetradecanoyl)-beta-D-glucosaminyl 1-phosphate + UDP-2,3-bis(3-hydroxytetradecanoyl)glucosamine → H+ + Lipid A Disaccharide + UDP  (cytosol)
   Genes: BAE58_RS12035 or WP_000139667.1

30. Tetraacyldisaccharide 4kinase, EC 2.7.1.130
   ATP + Lipid A Disaccharide → ADP + H+ + 2,3,23-Tetrakis(beta-hydroxymyristoyl)-D-glucosaminyl-1,6-beta-D-glucosamine 1,4-bisphosphate  (cytosol)
   Genes: BAE58_RS16135 or WP_000570540.1

31. UDP-sugar hydrolase, EC 3.6.1.45
   H2O + UDP-2,3-bis(3-hydroxytetradecanoyl)glucosamine → 2 H+ + 2,3-Bis(3-hydroxytetradecanoyl)-beta-D-glucosaminyl 1-phosphate + UMP  (cytosol)
   Genes: BAE58_RS13875

Genes: BAE58_RS05115, BAE58_RS10520, BAE58_RS24270, WP_000183365.1, BAE58_RS20965, BAE58_RS00475, BAE58_RS05160, BAE58_RS05150, WP_000810500.1, BAE58_RS12140, WP_001299673.1, BAE58_RS05155, BAE58_RS05145, BAE58_RS05125, BAE58_RS05120, BAE58_RS05165, BAE58_RS05135, WP_000011590.1, BAE58_RS16150, BAE58_RS09335, BAE58_RS12000, WP_000922446.1, BAE58_RS02805, BAE58_RS01200, BAE58_RS12035, WP_000139667.1, BAE58_RS16135, WP_000570540.1, BAE58_RS12020, WP_000595482.1, BAE58_RS11610, BAE58_RS13875

Subsystem: Lipopolysaccharide biosynthesis